Path2Models BMID000000142019: Geraniol degradation
Organism: Deferribacter desulfuricans (strain DSM 14783 / JCM 11476 / NBRC 101012 / SSM1)
2 reactions and 1 gene.
The model assigns no subsystems; reactions are grouped by the KEGG pathway of their KEGG reaction, so a group may be only a fragment of its pathway. Arrows are two-way because the pipeline did not curate directions.

reaction | equation | compartment | EC | gene rule | PMID
MNXR17834_i: 3-methylcrotonyl-CoA:acetyl-CoA C-acyltransferase | CoA + 5-methyl-3-oxo-4-hexenoyl-CoA <-> acetyl-CoA(4-) + 3-methylbut-2-enoyl-CoA | intracellular | 2.3.1.16 | DEFDS_1466 | -
MNXR60653_i: 7-methyl-3-oxo-6-octenoyl-CoA:acetyl-CoA C-acyltransferase | CoA + 7-methyl-3-oxooct-6-enoyl-CoA OK <-> acetyl-CoA(4-) + 5-methylhex-4-enoyl-CoA | intracellular | 2.3.1.-, 2.3.1.16 | DEFDS_1466 | -